Murein Recycling in an organism or community that the file does not name
Subsystem of SRR9274819.asm1 (Gibbons-Lab/2021_microbiome_course_data), a genome-scale metabolic model of an organism or community that the file does not name. It holds 13 reactions and 8 genes.
The model file names no subsystems; reactions are grouped by the subsystem or pathway that their identifiers have in BiGG, VMH, KEGG or MetaCyc, so a group may be only a fragment of its pathway.

- N-Acetyl-D-glucosamine + ATP => N-Acetyl-D-glucosamine 6-phosphate + ADP + H+ in the cytosol. N-acetylglucosamine kinase (EC 2.7.1.59), no gene assigned. Rhea 17417, 17418; KEGG R01201; MetaNetX MNXR95249.
- D-Alanyl-D-alanine + H2O => 2 D-Alanine in the cytosol. D-alanine-D-alanine dipeptidase (EC 3.4.13.22), encoded by k141_51_5. Rhea 20661, 20662; KEGG R07651; MetaNetX MNXR95675.
- L-alanine-L-glutamate + H2O => L-Alanine + L-Glutamate in the cytosol. L-alanyl-gamma-L-glutamate peptidase (EC 3.4.13.18), no gene assigned. Rhea 29335, 29336; MetaNetX MNXR101011.
- H2O + Two disacharide linked murein units, tripeptide crosslinked tetrapeptide (A2pm->D-ala) (middle of chain) => Two linked disacharide tetrapeptide and tripeptide murein units (uncrosslinked, middle of chain) in the periplasm. Murein D,D-endopeptidase (murein3px4p) (periplasm), no gene assigned. MetaNetX MNXR101435.
- Two linked disacharide tetrapeptide and tripeptide murein units (uncrosslinked, middle of chain) => N-Acetyl-D-glucosamine(anhydrous)N-Acetylmuramyl-tripeptide + N-Acetyl-D-glucosamine(anhydrous)N-Acetylmuramyl-tetrapeptide in the periplasm. Murein lytic transglycosylase (murein4p3p) (periplasm), no gene assigned. MetaNetX MNXR143246.
- N-Acetyl-D-glucosamine(anhydrous)N-Acetylmuramyl-tripeptide + H2O => L-alanine-D-glutamate-meso-2,6-diaminoheptanedioate + N-Acetyl-D-glucosamine(anhydrous)N-Acetylmuramic acid in the periplasm. N-Acetyl-D-glucosamine(anhydrous)N-Acetylmuramyl-tripeptide amidase (periplasm), no gene assigned. MetaNetX MNXR95543.
- L-alanine-D-glutamate-meso-2,6-diaminoheptanedioate [periplasm] + ATP [cytosol] + H2O [cytosol] => L-alanine-D-glutamate-meso-2,6-diaminoheptanedioate [cytosol] + ADP [cytosol] + H+ [cytosol] + Phosphate [cytosol]. Tripeptide (LalaDgluMdap) transport via ABC system (periplasm), encoded by k141_6_153 or (k141_18_5 and k141_64_50 and k141_64_53) or (k141_18_5 and k141_64_50 and k141_6_153) or (k141_18_5 and k141_6_115 and k141_6_153) or (k141_64_49 and k141_64_50 and k141_6_153). MetaNetX MNXR94970.
- L-alanine-D-glutamate-meso-2,6-diaminoheptanedioate + ATP + UDP-N-acetylmuramate => ADP + H+ + Phosphate + UDP-N-acetylmuramoyl-L-alanyl-D-gamma-glutamyl-meso-2,6-diaminopimelate in the cytosol. UDP-N-acetylmuramate:L-alanyl-gamma-D-glutamyl-meso-diaminopimelate ligase, encoded by k141_1_12. MetaNetX MNXR143440.
- N-Acetyl-D-glucosamine(anhydrous)N-Acetylmuramyl-tetrapeptide + H2O => L-alanine-D-glutamate-meso-2,6-diaminoheptanedioate-D-alanine + N-Acetyl-D-glucosamine(anhydrous)N-Acetylmuramic acid in the periplasm. N-Acetyl-D-glucosamine(anhydrous)N-Acetylmuramyl-tetrapeptide amidase (periplasm), no gene assigned. MetaNetX MNXR95546.
- L-alanine-D-glutamate-meso-2,6-diaminoheptanedioate-D-alanine [periplasm] + ATP [cytosol] + H2O [cytosol] => L-alanine-D-glutamate-meso-2,6-diaminoheptanedioate-D-alanine [cytosol] + ADP [cytosol] + H+ [cytosol] + Phosphate [cytosol]. Tetrapeptide (LalaDgluMdapDala) transport via ABC system (periplasm), encoded by k141_6_153 or (k141_64_50 and k141_6_153) or (k141_64_49 and k141_64_50 and k141_64_53) or (k141_64_49 and k141_64_50 and k141_6_153) or (k141_64_49 and k141_6_115 and k141_6_153). MetaNetX MNXR95050.
- L-alanine-D-glutamate-meso-2,6-diaminoheptanedioate-D-alanine + ATP + UDP-N-acetylmuramate => ADP + H+ + Phosphate + UDP-N-acetylmuramoyl-L-alanyl-D-gamma-glutamyl-meso-2,6-diaminopimelate-D-alanine in the cytosol. UDP-N-acetylmuramate:L-alanyl-gamma-D-glutamyl-meso-diaminopimelate-D-alanine ligase, encoded by k141_1_12. MetaNetX MNXR143441.
- H2O + UDP-N-acetylmuramoyl-L-alanyl-D-gamma-glutamyl-meso-2,6-diaminopimelate-D-alanine => D-Alanine + UDP-N-acetylmuramoyl-L-alanyl-D-gamma-glutamyl-meso-2,6-diaminopimelate in the cytosol. UDP-N-acetylmuramoyl-L-alanyl-D-gamma-glutamyl-meso-2,6-diaminopimelate-D-alanine L,D-carboxypeptidase, no gene assigned. MetaNetX MNXR105116.
- H2O + Two disacharide linked murein units, pentapeptide corsslinked tripeptide (A2pm->A2pm) (middle of chain) => Two linked disacharide pentapeptide and tripeptide murein units (uncrosslinked, middle of chain) in the periplasm. Murein L,D-endopeptidase (murein5px3p) (periplasm), no gene assigned. MetaNetX MNXR143243.